One subsystem of model_lp12 (SystemsBioinformatics/pub-data), a genome-scale metabolic model of Lactiplantibacillus plantarum WCFS1: 22 reactions and 24 genes.

1. R01737 (ATP+D-Gluconicacid<=>ADP+6-Phospho-D-gluconate)
   D-Gluconic acid + ATP <-> ADP + 6-Phospho-D-gluconate  (C 00001)
   Genes: lp_1250

2. R02035 (D-Glucono-1,5-lactone6-phosphate+H2O<=>6-Phospho-D-gluconate)
   D-Glucono-1,5-lactone 6-phosphate + H2O <-> 6-Phospho-D-gluconate  (C 00001)
   Genes: lp_2219

3. R01528 (6-Phospho-D-gluconate+NADP+<=>D-Ribulose5-phosphate+CO2+NADPH+H+)
   6-Phospho-D-gluconate + NADP+ <-> D-Ribulose 5-phosphate + CO2 + NADPH + H+  (C 00001)
   Genes: lp_1541 or lp_1251

4. R01529 (D-Ribulose5-phosphate<=>D-Xylulose5-phosphate)
   D-Ribulose 5-phosphate <-> D-Xylulose 5-phosphate  (C 00001)
   Genes: lp_1621

5. R01641 (Sedoheptulose7-phosphate+D-Glyceraldehyde3-phosphate<=>D-Ribose5-phosphate+D-Xylulose5-phosphate)
   D-Glyceraldehyde 3-phosphate + Sedoheptulose 7-phosphate <-> D-Xylulose 5-phosphate + D-Ribose 5-phosphate  (C 00001)
   Genes: lp_3538 or lp_0491 or lp_1083

6. R01049 (ATP+D-Ribose5-phosphate<=>AMP+5-Phospho-alpha-D-ribose1-diphosphate)
   D-Ribose 5-phosphate + ATP <-> 5-Phospho-alpha-D-ribose 1-diphosphate + AMP  (C 00001)
   Genes: lp_0471 or lp_2166

7. R01051 (ATP+D-Ribose<=>ADP+D-Ribose5-phosphate)
   D-Ribose + ATP <-> D-Ribose 5-phosphate + ADP  (C 00001)
   Genes: lp_3660 or lp_0500

8. R01056 (D-Ribose5-phosphate<=>D-Ribulose5-phosphate)
   D-Ribose 5-phosphate <-> D-Ribulose 5-phosphate  (C 00001)
   Genes: lp_0354 or lp_0602

9. R01057 (alpha-D-Ribose1-phosphate<=>D-Ribose5-phosphate)
   alpha-D-Ribose 1-phosphate <-> D-Ribose 5-phosphate  (C 00001)
   Genes: lp_0764

10. R01830 (beta-D-Fructose6-phosphate+D-Glyceraldehyde3-phosphate<=>D-Erythrose4-phosphate+D-Xylulose5-phosphate)
   D-Glyceraldehyde 3-phosphate + beta-D-Fructose 6-phosphate <-> D-Xylulose 5-phosphate + D-Erythrose 4-phosphate  (C 00001)
   Genes: lp_3538 or lp_0491 or lp_1083

11. R01827 (Sedoheptulose7-phosphate+D-Glyceraldehyde3-phosphate<=>D-Erythrose4-phosphate+beta-D-Fructose6-phosphate)
   D-Glyceraldehyde 3-phosphate + Sedoheptulose 7-phosphate <-> beta-D-Fructose 6-phosphate + D-Erythrose 4-phosphate  (C 00001)
   Genes: lp_2600

12. R04779 (ATP+beta-D-Fructose6-phosphate<=>ADP+beta-D-Fructose1,6-bisphosphate)
   beta-D-Fructose 6-phosphate + ATP <-> beta-D-Fructose 1,6-bisphosphate + ADP  (C 00001)
   Genes: lp_1898

13. R01070 (beta-D-Fructose1,6-bisphosphate<=>Glyceronephosphate+D-Glyceraldehyde3-phosphate)
   beta-D-Fructose 1,6-bisphosphate <-> D-Glyceraldehyde 3-phosphate + Glycerone phosphate  (C 00001)
   Genes: lp_0330

14. R05605 (2-Dehydro-3-deoxy-6-phospho-D-gluconate<=>D-Glyceraldehyde3-phosphate+Pyruvate)
   2-Dehydro-3-deoxy-6-phospho-D-gluconate <-> D-Glyceraldehyde 3-phosphate + Pyruvate  (C 00001)
   Genes: lp_0252

15. R01066 (2-Deoxy-D-ribose5-phosphate<=>D-Glyceraldehyde3-phosphate+Acetaldehyde)
   2-Deoxy-D-ribose 5-phosphate <-> Acetaldehyde + D-Glyceraldehyde 3-phosphate  (C 00001)
   Genes: lp_0497

16. R02740 (alpha-D-Glucose6-phosphate<=>beta-D-Fructose6-phosphate)
   alpha-D-Glucose 6-phosphate <-> beta-D-Fructose 6-phosphate  (C 00001)
   Genes: lp_2502

17. R02739 (alpha-D-Glucose6-phosphate<=>beta-D-Glucose6-phosphate)
   alpha-D-Glucose 6-phosphate <-> beta-D-Glucose 6-phosphate  (C 00001)
   Genes: lp_2502

18. R02736 (beta-D-Glucose6-phosphate+NADP+<=>D-Glucono-1,5-lactone6-phosphate+NADPH+H+)
   beta-D-Glucose 6-phosphate + NADP+ <-> D-Glucono-1,5-lactone 6-phosphate + NADPH + H+  (C 00001)
   Genes: lp_2681

19. R02750 (2-Deoxy-D-ribose5-phosphate+ADP<=>Deoxyribose+ATP)
   2-Deoxy-D-ribose 5-phosphate + ADP <-> Deoxyribose + ATP  (C 00001)
   Genes: lp_0500 or lp_3660

20. R01541 (ATP+2-Dehydro-3-deoxy-D-gluconate<=>ADP+2-Dehydro-3-deoxy-6-phospho-D-gluconate)
   2-Dehydro-3-deoxy-D-gluconate + ATP <-> 2-Dehydro-3-deoxy-6-phospho-D-gluconate + ADP  (C 00001)
   Genes: lp_0253

21. R01521 (beta-D-Glucose+NADP+<=>D-Glucono-1,5-lactone+NADPH+H+)
   beta-D-Glucose + NADP+ <-> D-Glucono-1,5-lactone + NADPH + H+  (C 00001)
   Genes: lp_3033

22. R01520 (beta-D-Glucose+NAD+<=>D-Glucono-1,5-lactone+NADH+H+)
   beta-D-Glucose + NAD+ <-> D-Glucono-1,5-lactone + H+ + NADH  (C 00001)
   Genes: lp_3033

Subsystem: Pentose phosphate pathway